A KEGG organism pathway
Organism: Moorena producens (Prokaryotes > Bacteria > Cyanobacteriota > Moorena) (part 1 of 2)
The steps and any description are KEGG's general ones. This genome's genes are matched to them by orthology.

Reaction sequence 1:
Step 1: L-Glutamate => L-Glutamyl-tRNA(Glu). tRNA(Glu) + L-Glutamate + ATP <=> L-Glutamyl-tRNA(Glu) + Diphosphate + AMP (R05578, EC 6.1.1.17). Catalysed by glutamyl-tRNA synthetase: BJP34_15835.
Step 2: L-Glutamyl-tRNA(Glu) => (S)-4-Amino-5-oxopentanoate. L-Glutamyl-tRNA(Glu) + NADPH + H+ <=> (S)-4-Amino-5-oxopentanoate + tRNA(Glu) + NADP+ (R04109, EC 1.2.1.70). Catalysed by glutamyl-tRNA reductase: BJP34_06490.
Step 3: (S)-4-Amino-5-oxopentanoate => 5-Aminolevulinate. 5-Aminolevulinate <=> (S)-4-Amino-5-oxopentanoate (R02272, EC 5.4.3.8). Catalysed by glutamate-1-semialdehyde 2,1-aminomutase: BJP34_24750, BJP34_35180.
Step 4: 5-Aminolevulinate => Porphobilinogen. 2 5-Aminolevulinate <=> Porphobilinogen + 2 H2O (R00036, EC 4.2.1.24). Catalysed by porphobilinogen synthase: BJP34_34630.
Step 5: Porphobilinogen => Hydroxymethylbilane. 4 Porphobilinogen + H2O <=> Hydroxymethylbilane + 4 Ammonia (R00084, EC 2.5.1.61). Catalysed by hydroxymethylbilane synthase: BJP34_08830.
Step 6: Hydroxymethylbilane => Uroporphyrinogen III. Hydroxymethylbilane <=> Uroporphyrinogen III + H2O (R03165, EC 4.2.1.75). Catalysed by uroporphyrinogen-III synthase: BJP34_35500; uroporphyrinogen III methyltransferase / synthase: BJP34_15575, BJP34_19170.
Step 7: Uroporphyrinogen III => Coproporphyrinogen III. Uroporphyrinogen III <=> Coproporphyrinogen III + 4 CO2 (R03197, EC 4.1.1.37). Catalysed by uroporphyrinogen decarboxylase: BJP34_00375.
Step 8: Coproporphyrinogen III => Protoporphyrinogen IX. Coproporphyrinogen III + Oxygen <=> Protoporphyrinogen IX + 2 CO2 + 2 H2O (R03220, EC 1.3.3.3). Catalysed by coproporphyrinogen III oxidase: BJP34_08415.
Step 9: Protoporphyrinogen IX => Protoporphyrin. Protoporphyrinogen IX + 3 Acceptor <=> Protoporphyrin + 3 Reduced acceptor (R12605, EC 1.3.99.-). Catalysed by protoporphyrinogen IX oxidase: BJP34_29635.
Step 10: Protoporphyrin => Heme. Protoporphyrin + Fe2+ <=> Heme + 2 H+ (R00310, EC 4.98.1.1). Catalysed by protoporphyrin/coproporphyrin ferrochelatase: BJP34_22395, BJP34_31455.

Reaction sequence 2:
Step 1: Phytyl diphosphate + Homogentisate => 2-Methyl-6-phytylquinol. Phytyl diphosphate + Homogentisate <=> 2-Methyl-6-phytylquinol + Diphosphate + CO2 (R07500, EC 2.5.1.115). Catalysed by homogentisate phytyltransferase / homogentisate geranylgeranyltransferase: BJP34_19295.
Step 2: 2-Methyl-6-phytylquinol => 2,3-Dimethyl-5-phytylquinol. 2-Methyl-6-phytylquinol + S-Adenosyl-L-methionine <=> 2,3-Dimethyl-5-phytylquinol + S-Adenosyl-L-homocysteine (R07501, EC 2.1.1.295). Catalysed by MPBQ/MSBQ methyltransferase: BJP34_30195.
Step 3: 2,3-Dimethyl-5-phytylquinol <=> gamma-Tocopherol (R07502, EC 5.5.1.24). Catalysed by tocopherol cyclase: BJP34_30130.
Step 4: gamma-Tocopherol => alpha-Tocopherol. S-Adenosyl-L-methionine + gamma-Tocopherol <=> S-Adenosyl-L-homocysteine + alpha-Tocopherol (R07236, EC 2.1.1.95). Catalysed by tocopherol O-methyltransferase: BJP34_07905.
Step 5: From the product of step 1: 2-Methyl-6-phytylquinol <=> delta-Tocopherol (R07503, EC 5.5.1.24). Catalysed by tocopherol cyclase: BJP34_30130.
Step 6: delta-Tocopherol => beta-Tocopherol. delta-Tocopherol + S-Adenosyl-L-methionine <=> beta-Tocopherol + S-Adenosyl-L-homocysteine (R07504, EC 2.1.1.95). Catalysed by tocopherol O-methyltransferase: BJP34_07905.
Step 7: From the substrate of step 1: Geranylgeranyl diphosphate + Homogentisate => 6-Geranylgeranyl-2-methylbenzene-1,4-diol. Geranylgeranyl diphosphate + Homogentisate <=> Diphosphate + 6-Geranylgeranyl-2-methylbenzene-1,4-diol + CO2 (R10708, EC 2.5.1.116). Catalysed by homogentisate phytyltransferase / homogentisate geranylgeranyltransferase: BJP34_19295.
Step 8: 6-Geranylgeranyl-2-methylbenzene-1,4-diol => 6-Geranylgeranyl-2,3-dimethylbenzene-1,4-diol. S-Adenosyl-L-methionine + 6-Geranylgeranyl-2-methylbenzene-1,4-diol <=> S-Adenosyl-L-homocysteine + 6-Geranylgeranyl-2,3-dimethylbenzene-1,4-diol (R10710, EC 2.1.1.295). Catalysed by MPBQ/MSBQ methyltransferase: BJP34_30195.
Step 9: 6-Geranylgeranyl-2,3-dimethylbenzene-1,4-diol => gamma-Tocotrienol. gamma-Tocotrienol <=> 6-Geranylgeranyl-2,3-dimethylbenzene-1,4-diol (R10624, EC 5.5.1.24). Catalysed by tocopherol cyclase: BJP34_30130.
Step 10: gamma-Tocotrienol => alpha-Tocotrienol. S-Adenosyl-L-methionine + gamma-Tocotrienol <=> S-Adenosyl-L-homocysteine + alpha-Tocotrienol (R10491, EC 2.1.1.95). Catalysed by tocopherol O-methyltransferase: BJP34_07905.
Step 11: From the product of step 7: 6-Geranylgeranyl-2-methylbenzene-1,4-diol => delta-Tocotrienol. delta-Tocotrienol <=> 6-Geranylgeranyl-2-methylbenzene-1,4-diol (R10623, EC 5.5.1.24). Catalysed by tocopherol cyclase: BJP34_30130.
Step 12: delta-Tocotrienol => beta-Tocotrienol. S-Adenosyl-L-methionine + delta-Tocotrienol <=> S-Adenosyl-L-homocysteine + beta-Tocotrienol (R10492, EC 2.1.1.95). Catalysed by tocopherol O-methyltransferase: BJP34_07905.

Reaction sequence 3:
Step 1: UMP <=> UDP. ATP + UMP <=> ADP + UDP (R00158, EC 2.7.4.22). Catalysed by uridylate kinase: BJP34_00315.
Step 2: UDP <=> UTP. ATP + UDP <=> ADP + UTP (R00156, EC 2.7.4.6). Catalysed by nucleoside-diphosphate kinase: BJP34_18910.
Step 3: UTP => CTP. ATP + UTP + Ammonia <=> ADP + Orthophosphate + CTP (R00571, EC 6.3.4.2). Catalysed by CTP synthase: BJP34_31865. Alternatively: ATP + UTP + L-Glutamine + H2O <=> ADP + Orthophosphate + CTP + L-Glutamate (R00573, EC 6.3.4.2). Catalysed by CTP synthase: BJP34_31865.
Step 4: CTP <=> CDP. ATP + CDP <=> ADP + CTP (R00570, EC 2.7.4.6). Catalysed by nucleoside-diphosphate kinase: BJP34_18910.

Reaction sequence 4:
Step 1: L-Aspartate => Iminoaspartate. L-Aspartate + Oxygen <=> Iminoaspartate + Hydrogen peroxide (R00481, EC 1.4.3.16). Catalysed by L-aspartate oxidase: BJP34_21235, BJP34_29370.
Step 2: Iminoaspartate => Quinolinate. Quinolinate + 2 H2O + Orthophosphate <=> Iminoaspartate + Glycerone phosphate (R04292, EC 2.5.1.72). Catalysed by quinolinate synthase: BJP34_21245, BJP34_29365.
Step 3: Quinolinate => Nicotinate D-ribonucleotide. Nicotinate D-ribonucleotide + Diphosphate + CO2 <=> Quinolinate + 5-Phospho-alpha-D-ribose 1-diphosphate (R03348, EC 2.4.2.19). Catalysed by nicotinate-nucleotide pyrophosphorylase (carboxylating): BJP34_29455.
Step 4: Nicotinate D-ribonucleotide => Deamino-NAD+. ATP + Nicotinate D-ribonucleotide <=> Diphosphate + Deamino-NAD+ (R03005, EC 2.7.7.18). Catalysed by nicotinate-nucleotide adenylyltransferase: BJP34_34765.
Step 5: Deamino-NAD+ => NAD+. ATP + Deamino-NAD+ + L-Glutamine + H2O <=> AMP + Diphosphate + NAD+ + L-Glutamate (R00257, EC 6.3.5.1). Catalysed by NAD+ synthase (glutamine-hydrolysing): BJP34_34745.

Reaction sequence 5:
Step 1: L-Valine <=> 3-Methyl-2-oxobutanoic acid. L-Valine + 2-Oxoglutarate <=> 3-Methyl-2-oxobutanoic acid + L-Glutamate (R01214, EC 2.6.1.42). Catalysed by branched-chain amino acid aminotransferase: BJP34_07815.
Step 2: 3-Methyl-2-oxobutanoic acid => 2-Dehydropantoate. 5,10-Methylenetetrahydrofolate + 3-Methyl-2-oxobutanoic acid + H2O <=> Tetrahydrofolate + 2-Dehydropantoate (R01226, EC 2.1.2.11). Catalysed by 3-methyl-2-oxobutanoate hydroxymethyltransferase: BJP34_32605.
Step 3: 2-Dehydropantoate => (R)-Pantoate. (R)-Pantoate + NADP+ <=> 2-Dehydropantoate + NADPH + H+ (R02472, EC 1.1.1.169). Catalysed by 2-dehydropantoate 2-reductase: BJP34_22665.
Step 4: New starting compound: L-Aspartate => beta-Alanine. L-Aspartate <=> beta-Alanine + CO2 (R00489, EC 4.1.1.11). Catalysed by aspartate 1-decarboxylase: BJP34_03730, BJP34_27530.
Step 5: (R)-Pantoate + beta-Alanine => Pantothenate. ATP + (R)-Pantoate + beta-Alanine <=> AMP + Diphosphate + Pantothenate (R02473, EC 6.3.2.1). Catalysed by pantoate ligase / CMP/dCMP kinase: BJP34_31395.

Reaction sequence 6:
Step 1: Pantothenate => D-4'-Phosphopantothenate. ATP + Pantothenate <=> ADP + D-4'-Phosphopantothenate (R03018, EC 2.7.1.33). Catalysed by type III pantothenate kinase: BJP34_24945.
Step 2: D-4'-Phosphopantothenate => (R)-4'-Phosphopantothenoyl-L-cysteine. CTP + D-4'-Phosphopantothenate + L-Cysteine <=> CMP + Diphosphate + (R)-4'-Phosphopantothenoyl-L-cysteine (R04231, EC 6.3.2.5). Catalysed by phosphopantothenoylcysteine decarboxylase / phosphopantothenate---cysteine ligase: BJP34_16625.
Step 3: (R)-4'-Phosphopantothenoyl-L-cysteine => Pantetheine 4'-phosphate. (R)-4'-Phosphopantothenoyl-L-cysteine <=> Pantetheine 4'-phosphate + CO2 (R03269, EC 4.1.1.36). Catalysed by phosphopantothenoylcysteine decarboxylase / phosphopantothenate---cysteine ligase: BJP34_16625.
Step 4: Pantetheine 4'-phosphate => Dephospho-CoA. ATP + Pantetheine 4'-phosphate <=> Diphosphate + Dephospho-CoA (R03035, EC 2.7.7.3). Catalysed by pantetheine-phosphate adenylyltransferase: BJP34_27220.
Step 5: Dephospho-CoA => CoA. ATP + Dephospho-CoA <=> ADP + CoA (R00130, EC 2.7.1.24). Catalysed by dephospho-CoA kinase: BJP34_19620.

Reaction sequence 7:
Step 1: GTP => (8S)-3',8-Cyclo-7,8-dihydroguanosine 5'-triphosphate. GTP + S-Adenosyl-L-methionine + Reduced acceptor <=> (8S)-3',8-Cyclo-7,8-dihydroguanosine 5'-triphosphate + 5'-Deoxyadenosine + L-Methionine + Acceptor (R09394, EC 4.1.99.22). Catalysed by GTP 3',8-cyclase: BJP34_29585.
Step 2: (8S)-3',8-Cyclo-7,8-dihydroguanosine 5'-triphosphate => Precursor Z. (8S)-3',8-Cyclo-7,8-dihydroguanosine 5'-triphosphate + H2O <=> Precursor Z + Diphosphate (R11372, EC 4.6.1.17). Catalysed by cyclic pyranopterin monophosphate synthase: BJP34_02390.
Step 3: Precursor Z => Molybdopterin. Precursor Z + 2 Thiocarboxy-[sulfur-carrier protein] <=> Molybdopterin + 2 Sulfur-carrier protein (R09395, EC 2.8.1.12). Catalysed by molybdopterin synthase catalytic subunit: BJP34_19760.
Step 4: Molybdopterin => Adenylated molybdopterin. ATP + Molybdopterin <=> Diphosphate + Adenylated molybdopterin (R09726, EC 2.7.7.75). Catalysed by molybdopterin adenylyltransferase: BJP34_02395.
Step 5: Adenylated molybdopterin => Molybdoenzyme molybdenum cofactor. Adenylated molybdopterin + Molybdate <=> Molybdoenzyme molybdenum cofactor + AMP + H2O (R09735, EC 2.10.1.1). Catalysed by molybdopterin molybdotransferase: BJP34_28285.

Reaction sequence 8:
Step 1: Pimeloyl-[acyl-carrier protein] => 8-Amino-7-oxononanoate. Pimeloyl-[acyl-carrier protein] + L-Alanine <=> 8-Amino-7-oxononanoate + Acyl-carrier protein + CO2 (R10124, EC 2.3.1.47). Catalysed by 8-amino-7-oxononanoate synthase: BJP34_20635, BJP34_33220.
Step 2: New starting compound: Pimeloyl-CoA => 8-Amino-7-oxononanoate. Pimeloyl-CoA + L-Alanine <=> 8-Amino-7-oxononanoate + CoA + CO2 (R03210, EC 2.3.1.47). Catalysed by 8-amino-7-oxononanoate synthase: BJP34_20635, BJP34_33220.
Step 3: 8-Amino-7-oxononanoate => 8-Amino-7-(carboxyamino)nonanoate. 8-Amino-7-oxononanoate + Protein lysine + CO2 <=> 8-Amino-7-(carboxyamino)nonanoate + [Protein]-(S)-2-amino-6-oxohexanoate (R12935, EC 2.6.1.121). Catalysed by 8-amino-7-oxononanoate carboxylating dehydrogenase: BJP34_28010.
Step 4: 8-Amino-7-(carboxyamino)nonanoate => Dethiobiotin. 8-Amino-7-(carboxyamino)nonanoate + ATP <=> Dethiobiotin + ADP + Orthophosphate (R12934, EC 6.3.3.3). Catalysed by dethiobiotin synthetase: BJP34_32550.
Step 5: Dethiobiotin => Biotin. Dethiobiotin + Sulfur donor + 2 S-Adenosyl-L-methionine + 2 e- + 2 H+ <=> Biotin + 2 L-Methionine + 2 5'-Deoxyadenosine (R01078, EC 2.8.1.6). Catalysed by biotin synthase: BJP34_15630.

Reaction sequence 9:
Step 1: IMP => N6-(1,2-Dicarboxyethyl)-AMP. GTP + IMP + L-Aspartate <=> GDP + Orthophosphate + N6-(1,2-Dicarboxyethyl)-AMP (R01135, EC 6.3.4.4). Catalysed by adenylosuccinate synthase: BJP34_20400.
Step 2: N6-(1,2-Dicarboxyethyl)-AMP => AMP. N6-(1,2-Dicarboxyethyl)-AMP <=> Fumarate + AMP (R01083, EC 4.3.2.2). Catalysed by adenylosuccinate lyase: BJP34_22325.
Step 3: AMP => ADP. ATP + AMP <=> 2 ADP (R00127, EC 2.7.4.3). Catalysed by adenylate kinase: BJP34_00740.
Step 4: ADP => ATP. ATP + NDP <=> ADP + Nucleoside triphosphate (R00331, EC 2.7.4.6). Catalysed by nucleoside-diphosphate kinase: BJP34_18910.

Reaction sequence 10:
Step 1: Octanoyl-[acp] => [Lipoyl-carrier protein E2]-N6-octanoyl-L-lysine. Octanoyl-[acp] + Lipoyl-carrier protein E2 <=> [Lipoyl-carrier protein E2]-N6-octanoyl-L-lysine + Acyl-carrier protein (R12427, EC 2.3.1.181). Catalysed by lipoyl(octanoyl) transferase: BJP34_21590.
Step 2: [Lipoyl-carrier protein E2]-N6-octanoyl-L-lysine => Enzyme N6-(dihydrolipoyl)lysine. [Lipoyl-carrier protein E2]-N6-octanoyl-L-lysine + [Fe-S] cluster scaffold protein carrying a [4Fe-4S]2+ cluster + 2 S-Adenosyl-L-methionine + 2 Reduced [2Fe-2S] ferredoxin + 8 H+ <=> Enzyme N6-(dihydrolipoyl)lysine + [Fe-S] cluster scaffold protein + 2 Hydrogen sulfide + 4 Fe2+ + 2 L-Methionine + 2 5'-Deoxyadenosine + 2 Oxidized [2Fe-2S] ferredoxin (R12423, EC 2.8.1.8). Catalysed by lipoyl synthase: BJP34_05895, BJP34_21350.
Step 3: From the substrate of step 1: Octanoyl-[acp] => [Glycine cleavage system H]-N6-octanoyl-L-lysine. Octanoyl-[acp] + Glycine cleavage system H <=> [Glycine cleavage system H]-N6-octanoyl-L-lysine + Acyl-carrier protein (R12428, EC 2.3.1.181). Catalysed by lipoyl(octanoyl) transferase: BJP34_21590.
Step 4: [Glycine cleavage system H]-N6-octanoyl-L-lysine => Dihydrolipoylprotein. [Glycine cleavage system H]-N6-octanoyl-L-lysine + [Fe-S] cluster scaffold protein carrying a [4Fe-4S]2+ cluster + 2 S-Adenosyl-L-methionine + 2 Reduced [2Fe-2S] ferredoxin + 8 H+ <=> Dihydrolipoylprotein + [Fe-S] cluster scaffold protein + 2 Hydrogen sulfide + 4 Fe2+ + 2 L-Methionine + 2 5'-Deoxyadenosine + 2 Oxidized [2Fe-2S] ferredoxin (R12424, EC 2.8.1.8). Catalysed by lipoyl synthase: BJP34_05895, BJP34_21350.

Reaction sequence 11 (genes listed for only part of it):
Step 1: Uroporphyrinogen III => Precorrin 2. 2 S-Adenosyl-L-methionine + Uroporphyrinogen III <=> 2 S-Adenosyl-L-homocysteine + Precorrin 2 (R03194, EC 2.1.1.107). Catalysed by uroporphyrin-III C-methyltransferase: BJP34_27155; uroporphyrinogen III methyltransferase / synthase: BJP34_15575, BJP34_19170.
Step 2: Precorrin 2 => Sirohydrochlorin. Reaction R03947. No gene is listed for this step.
Step 3: Sirohydrochlorin => Cobalt-sirohydrochlorin. Sirohydrochlorin + Cobalt ion <=> Cobalt-sirohydrochlorin + 2 H+ (R05807, EC 4.99.1.3). Catalysed by sirohydrochlorin cobaltochelatase: BJP34_01240.
Step 4: Cobalt-sirohydrochlorin => Cobalt-factor III. Cobalt-sirohydrochlorin + S-Adenosyl-L-methionine <=> Cobalt-factor III + S-Adenosyl-L-homocysteine (R05808, EC 2.1.1.151). Catalysed by precorrin-2/cobalt-factor-2 C20-methyltransferase: BJP34_03130.
Step 5: Cobalt-factor III => Cobalt-precorrin 4. S-Adenosyl-L-methionine + Cobalt-factor III + Reduced acceptor <=> S-Adenosyl-L-homocysteine + Cobalt-precorrin 4 + Acceptor (R11580, EC 2.1.1.272). Catalysed by cobalt-precorrin 5A hydrolase / cobalt-factor III methyltransferase / precorrin-3B C17-methyltransferase: BJP34_31195.
Step 6: Cobalt-precorrin 4 => Cobalt-precorrin 5A. Cobalt-precorrin 4 + S-Adenosyl-L-methionine <=> Cobalt-precorrin 5A + S-Adenosyl-L-homocysteine (R05810, EC 2.1.1.271). Catalysed by precorrin-4/cobalt-precorrin-4 C11-methyltransferase: BJP34_26085.
Step 7: Cobalt-precorrin 5A => Cobalt-precorrin 5B. Cobalt-precorrin 5A + H2O <=> Cobalt-precorrin 5B + Acetaldehyde (R07772, EC 3.7.1.12). Catalysed by cobalt-precorrin 5A hydrolase / cobalt-factor III methyltransferase / precorrin-3B C17-methyltransferase: BJP34_31195.
Step 8: Cobalt-precorrin 5B => Cobalt-precorrin 6. Cobalt-precorrin 5B + S-Adenosyl-L-methionine <=> Cobalt-precorrin 6 + S-Adenosyl-L-homocysteine (R07773, EC 2.1.1.195). Catalysed by cobalt-precorrin-5B (C1)-methyltransferase: BJP34_29595.
Step 9: Cobalt-precorrin 6 => Cobalt-dihydro-precorrin 6. Cobalt-precorrin 6 + NADH + H+ <=> Cobalt-dihydro-precorrin 6 + NAD+ (R05812, EC 1.3.1.106). Catalysed by precorrin-6A/cobalt-precorrin-6A reductase: BJP34_13370.
Step 10: Cobalt-dihydro-precorrin 6 => Cobalt-precorrin 7. Cobalt-dihydro-precorrin 6 + S-Adenosyl-L-methionine <=> Cobalt-precorrin 7 + S-Adenosyl-L-homocysteine + CO2 (R07774, EC 2.1.1.196). Catalysed by precorrin-6B C5,15-methyltransferase / cobalt-precorrin-6B C5,C15-methyltransferase: BJP34_11135; cobalt-precorrin-6B (C15)-methyltransferase: BJP34_04975.
Step 11: Cobalt-precorrin 7 => Cobalt-precorrin 8. Cobalt-precorrin 7 + S-Adenosyl-L-methionine <=> Cobalt-precorrin 8 + S-Adenosyl-L-homocysteine (R07775, EC 2.1.1.289). Catalysed by precorrin-6B C5,15-methyltransferase / cobalt-precorrin-6B C5,C15-methyltransferase: BJP34_11135.
Step 12: Cobalt-precorrin 8 <=> Cobyrinate (R05814, EC 5.4.99.60). Catalysed by precorrin-8X/cobalt-precorrin-8 methylmutase: BJP34_02980, BJP34_11145.
Step 13: Cobyrinate => Cob(II)yrinate a,c diamide. Cobyrinate + 2 L-Glutamine + 2 ATP + 2 H2O <=> Cob(II)yrinate a,c diamide + 2 L-Glutamate + 2 ADP + 2 Orthophosphate (R05815, EC 6.3.5.11). Catalysed by cobyrinic acid a,c-diamide synthase: BJP34_26230.

Reaction sequence 12 (genes listed for only part of it):
Step 1: Chorismate <=> Isochorismate (R01717, EC 5.4.4.2). Catalysed by menaquinone-specific isochorismate synthase: BJP34_18155.
Step 2: Isochorismate => 2-Succinyl-5-enolpyruvyl-6-hydroxy-3-cyclohexene-1-carboxylate. Isochorismate + 2-Oxoglutarate <=> 2-Succinyl-5-enolpyruvyl-6-hydroxy-3-cyclohexene-1-carboxylate + CO2 (R08165, EC 2.2.1.9). Catalysed by 2-succinyl-5-enolpyruvyl-6-hydroxy-3-cyclohexene-1-carboxylate synthase: BJP34_18165.
Step 3: 2-Succinyl-5-enolpyruvyl-6-hydroxy-3-cyclohexene-1-carboxylate => (1R,6R)-6-Hydroxy-2-succinylcyclohexa-2,4-diene-1-carboxylate. 2-Succinyl-5-enolpyruvyl-6-hydroxy-3-cyclohexene-1-carboxylate <=> (1R,6R)-6-Hydroxy-2-succinylcyclohexa-2,4-diene-1-carboxylate + Pyruvate (R08166, EC 4.2.99.20). Catalysed by 2-succinyl-6-hydroxy-2,4-cyclohexadiene-1-carboxylate synthase: BJP34_18160.
Step 4: (1R,6R)-6-Hydroxy-2-succinylcyclohexa-2,4-diene-1-carboxylate => 2-Succinylbenzoate. 2-Succinylbenzoate + H2O <=> (1R,6R)-6-Hydroxy-2-succinylcyclohexa-2,4-diene-1-carboxylate (R04031, EC 4.2.1.113). Catalysed by o-succinylbenzoate synthase: BJP34_18130.
Step 5: 2-Succinylbenzoate => 2-Succinylbenzoyl-CoA. ATP + 2-Succinylbenzoate + CoA <=> AMP + Diphosphate + 2-Succinylbenzoyl-CoA (R04030, EC 6.2.1.26). Catalysed by o-succinylbenzoate---CoA ligase: BJP34_18125.
Step 6: 2-Succinylbenzoyl-CoA => 1,4-Dihydroxy-2-naphthoyl-CoA. 2-Succinylbenzoyl-CoA <=> 1,4-Dihydroxy-2-naphthoyl-CoA + H2O (R07263, EC 4.1.3.36). Catalysed by naphthoate synthase: BJP34_10925.
Step 7: 1,4-Dihydroxy-2-naphthoyl-CoA => 1,4-Dihydroxy-2-naphthoate. 1,4-Dihydroxy-2-naphthoyl-CoA + H2O <=> 1,4-Dihydroxy-2-naphthoate + CoA (R07262, EC 3.1.2.28). Catalysed by 1,4-dihydroxy-2-naphthoyl-CoA hydrolase: BJP34_18090.
Step 8: 1,4-Dihydroxy-2-naphthoate => 2-Carboxy-1,4-naphthoquinone. Reaction R12254. No gene is listed for this step.
Step 9: 2-Carboxy-1,4-naphthoquinone + Phytyl diphosphate => 2-Phytyl-1,4-naphthoquinone. Phytyl diphosphate + 2-Carboxy-1,4-naphthoquinone <=> 2-Phytyl-1,4-naphthoquinone + Diphosphate + CO2 (R12255, EC 2.5.1.130). Catalysed by 2-carboxy-1,4-naphthoquinone phytyltransferase: BJP34_18140.
Step 10: 2-Phytyl-1,4-naphthoquinone => Demethylphylloquinol. 2-Phytyl-1,4-naphthoquinone + NADPH + H+ <=> Demethylphylloquinol + NADP+ (R11061, EC 1.6.5.12). Catalysed by demethylphylloquinone reductase: BJP34_02545.
Step 11: Demethylphylloquinol => Phylloquinol. Reaction R04994. No gene is listed for this step.

Reaction sequence 13 (genes listed for only part of it):
Step 1: GTP => 2,5-Diamino-6-(5-phospho-D-ribosylamino)pyrimidin-4(3H)-one. GTP + 4 H2O <=> Formate + 2,5-Diamino-6-(5-phospho-D-ribosylamino)pyrimidin-4(3H)-one + 2 Orthophosphate (R00425, EC 3.5.4.25). Catalysed by 3,4-dihydroxy 2-butanone 4-phosphate synthase / GTP cyclohydrolase II: BJP34_18725.
Step 2: 2,5-Diamino-6-(5-phospho-D-ribosylamino)pyrimidin-4(3H)-one => 5-Amino-6-(5'-phosphoribosylamino)uracil. 2,5-Diamino-6-(5-phospho-D-ribosylamino)pyrimidin-4(3H)-one + H2O <=> 5-Amino-6-(5'-phosphoribosylamino)uracil + Ammonia (R03459, EC 3.5.4.26). Catalysed by diaminohydroxyphosphoribosylaminopyrimidine deaminase / 5-amino-6-(5-phosphoribosylamino)uracil reductase: BJP34_16475.
Step 3: 5-Amino-6-(5'-phosphoribosylamino)uracil => 5-Amino-6-(5'-phospho-D-ribitylamino)uracil. 5-Amino-6-(5'-phospho-D-ribitylamino)uracil + NADP+ <=> 5-Amino-6-(5'-phosphoribosylamino)uracil + NADPH + H+ (R03458, EC 1.1.1.193). Catalysed by diaminohydroxyphosphoribosylaminopyrimidine deaminase / 5-amino-6-(5-phosphoribosylamino)uracil reductase: BJP34_16475.
Step 4: 5-Amino-6-(5'-phospho-D-ribitylamino)uracil => 5-Amino-6-(1-D-ribitylamino)uracil. Reaction R07280. No gene is listed for this step.
Step 5: New starting compound: D-Ribulose 5-phosphate => L-3,4-Dihydroxybutan-2-one 4-phosphate. D-Ribulose 5-phosphate <=> L-3,4-Dihydroxybutan-2-one 4-phosphate + Formate (R07281, EC 4.1.99.12). Catalysed by 3,4-dihydroxy 2-butanone 4-phosphate synthase / GTP cyclohydrolase II: BJP34_18725.
Step 6: 5-Amino-6-(1-D-ribitylamino)uracil + L-3,4-Dihydroxybutan-2-one 4-phosphate => 6,7-Dimethyl-8-(D-ribityl)lumazine. 5-Amino-6-(1-D-ribitylamino)uracil + L-3,4-Dihydroxybutan-2-one 4-phosphate <=> 6,7-Dimethyl-8-(D-ribityl)lumazine + 2 H2O + Orthophosphate (R04457, EC 2.5.1.78). Catalysed by 6,7-dimethyl-8-ribityllumazine synthase: BJP34_25540.
Step 7: 6,7-Dimethyl-8-(D-ribityl)lumazine => Riboflavin. 2 6,7-Dimethyl-8-(D-ribityl)lumazine <=> Riboflavin + 5-Amino-6-(1-D-ribitylamino)uracil (R00066, EC 2.5.1.9). Catalysed by riboflavin synthase: BJP34_30335.
Step 8: Riboflavin => FMN. ATP + Riboflavin <=> ADP + FMN (R00549, EC 2.7.1.26). Catalysed by riboflavin kinase / FMN adenylyltransferase: BJP34_15200.

The pathway described above: Biosynthesis of cofactors - Moorena producens
KEGG pathway mpro01240
Class: Pathway map
